A KEGG organism pathway
Organism: Nostoc sp. UHCC 0926 (Prokaryotes > Bacteria > Cyanobacteriota > Nostoc)
The steps and any description are KEGG's general ones. This genome's genes are matched to them by orthology.
Only part of this genome's gene assignments is listed here.

## Reactions
  Nitrogen => Ammonia. 16 ATP + Nitrogen + 8 Reduced ferredoxin + 8 H+ + 16 H2O <=> 16 Orthophosphate + 16 ADP + 8 Oxidized ferredoxin + 2 Ammonia + Hydrogen (R05185, EC 1.18.6.1). Catalysed by nitrogenase iron protein NifH: nifH (PQG02_09405), nifH (PQG02_24705), nifH (PQG02_34070), nifH (PQG02_36485).
  Ammonia => L-Glutamine. ATP + L-Glutamate + Ammonia <=> ADP + Orthophosphate + L-Glutamine (R00253, EC 6.3.1.2). Catalysed by glutamine synthetase: glnA (PQG02_10385).
  L-Glutamine => L-Glutamate. 2 L-Glutamate + 2 Oxidized ferredoxin <=> L-Glutamine + 2-Oxoglutarate + 2 Reduced ferredoxin + 2 H+ (R00021, EC 1.4.7.1). Catalysed by glutamate synthase (ferredoxin): gltB (PQG02_23080).

## Other genes on the map
  ntrB (PQG02_21020): nitrate/nitrite transport system permease protein [K15577]

The pathway described above: Nitrogen metabolism - Nostoc sp. UHCC 0926
KEGG pathway nosq00910
Class: Metabolism > Energy metabolism
